One subsystem of Path2Models BMID000000142090, a genome-scale metabolic model of Ralstonia solanacearum (strain Po82): 19 reactions and 20 genes.
The model assigns no subsystems; reactions are grouped by the KEGG pathway of their KEGG reaction, so a group may be only a fragment of its pathway. Arrows are two-way because the pipeline did not curate directions.

1. pyruvate:pyruvate acetaldehydetransferase (decarboxylating), EC 2.2.1.6, 4.1.3.18
   H(+) + 2 pyruvate <=> CO(2) + 2-acetyllactate  (intracellular)
   Genes: RSPO_c01356 or RSPO_c01357 or RSPO_c02002

2. 2,3-Dihydroxy-3-methylbutanoate:NADP+ oxidoreductase (isomerizing), EC 1.1.1.86
   H(+) + 2-acetyllactate + NADPH <=> NADP(+) + 2,3-dihydroxy-3-methylbutanoate  (intracellular)
   Genes: RSPO_c01358

3. 2,3-Dihydroxy-3-methylbutanoate hydro-lyase, EC 4.2.1.9
   2,3-dihydroxy-3-methylbutanoate <=> H2O + 3-methyl-2-oxobutanoate  (intracellular)
   Genes: RSPO_c01039

4. L-Valine:2-oxoglutarate aminotransferase, EC 2.6.1.42, 2.6.1.6
   3-methyl-2-oxobutanoate + L-glutamate <=> L-valine zwitterion + 2-oxoglutarate  (intracellular)
   Genes: RSPO_c02796 or RSPO_m00526 or RSPO_c02030

5. 5,10-Methylenetetrahydrofolate:3-methyl-2-oxobutanoate hydroxymethyltransferase, EC 2.1.2.11
   (6R)-5,10-methylenetetrahydrofolate + H2O + 3-methyl-2-oxobutanoate <=> (6S)-5,6,7,8-tetrahydrofolate + 2-dehydropantoate  (intracellular)
   Genes: RSPO_c00872

6. (R)-Pantoate:NADP+ 2-oxidoreductase, EC 1.1.1.169
   H(+) + NADPH + 2-dehydropantoate <=> NADP(+) + (R)-pantoate  (intracellular)
   Genes: RSPO_c00079 or RSPO_c03191 or RSPO_m00752

7. (R)-Pantoate:beta-alanine ligase (AMP-forming), EC 6.3.2.1
   H(+) + diphosphate(3-) + AMP + (R)-pantothenate <=> beta-alanine zwitterion + ATP + (R)-pantoate  (intracellular)
   Genes: RSPO_c01060

8. L-aspartate 1-carboxy-lyase (beta-alanine-forming), EC 4.1.1.11, 4.1.1.15
   H(+) + L-aspartate(1-) <=> CO(2) + beta-alanine zwitterion  (intracellular)
   Genes: RSPO_c00770

9. Pantothenate amidohydrolase, EC 3.5.1.22
   H2O + (R)-pantothenate <=> beta-alanine zwitterion + (R)-pantoate  (intracellular)
   Genes: RSPO_c01060

10. N-[(R)-4'-Phosphopantothenoyl]-L-cysteine carboxy-lyase, EC 4.1.1.36
   H(+) + N-[(R)-4-phosphonatopantothenoyl]-L-cysteinate <=> CO(2) + D-pantetheine 4'-phosphate  (intracellular)
   Genes: RSPO_c00985

11. ATP:pantothenate 4'-phosphotransferase, EC 2.7.1.33, 2.7.1.34
   H(+) + D-pantetheine 4'-phosphate + ADP <=> pantetheine + ATP  (intracellular)
   Genes: RSPO_c03093

12. ATP:pantetheine-4'-phosphate adenylyltransferase, EC 2.7.7.3
   H(+) + ATP + D-pantetheine 4'-phosphate <=> diphosphate(3-) + 3'-dephospho-CoA(2-)  (intracellular)
   Genes: RSPO_c03015

13. ATP:dephospho-CoA 3'-phosphotransferase, EC 2.7.1.24
   H(+) + CoA + ADP <=> ATP + 3'-dephospho-CoA(2-)  (intracellular)
   Genes: RSPO_c00680

14. Dephospho-CoA nucleotidohydrolase, EC 3.6.1.9
   H2O + 3'-dephospho-CoA(2-) <=> 2 H(+) + AMP + D-pantetheine 4'-phosphate  (intracellular)
   Genes: RSPO_c03015

15. (R)-4'-Phosphopantothenate:L-cysteine ligase, EC 6.3.2.5
   H(+) + diphosphate(3-) + AMP + N-[(R)-4-phosphonatopantothenoyl]-L-cysteinate <=> ATP + (R)-4'-phosphopantothenate + L-cysteine zwitterion  (intracellular)
   Genes: RSPO_c00985

16. (R)-4'-Phosphopantothenate:L-cysteine ligase, EC 6.3.2.5
   (R)-4'-phosphopantothenate + L-cysteine zwitterion + CTP(3-) <=> H(+) + diphosphate(3-) + CMP + N-[(R)-4-phosphonatopantothenoyl]-L-cysteinate  (intracellular)
   Genes: RSPO_c00985

17. ATP:pantothenate 4'-phosphotransferase, EC 2.7.1.33
   H(+) + N-[(R)-4-phosphonatopantothenoyl]-L-cysteinate + ADP <=> ATP + N-[(R)-pantothenoyl]-L-cysteinate  (intracellular)
   Genes: RSPO_c03093

18. ATP:pantothenate 4'-phosphotransferase, EC 2.7.1.33
   H(+) + (R)-4'-phosphopantothenate + ADP <=> ATP + (R)-pantothenate  (intracellular)
   Genes: RSPO_c03093

19. CoA:apo-[acyl-carrier-protein] pantetheinephosphotransferase, EC 2.7.8.-, 2.7.8.7
   CoA + apo-[acyl-carrier protein] <=> adenosine 3',5'-bisphosphate + holo-[acyl-carrier protein]  (intracellular)
   Genes: RSPO_c02299 or RSPO_m00161

Genes: RSPO_c02796, RSPO_m00526, RSPO_c02030, RSPO_c01039, RSPO_c01356, RSPO_c01357, RSPO_c02002, RSPO_c01060, RSPO_c00770, RSPO_c00680, RSPO_c02299, RSPO_m00161, RSPO_c03093, RSPO_c00985, RSPO_c00079, RSPO_c03191, RSPO_m00752, RSPO_c00872, RSPO_c01358, RSPO_c03015

Subsystem: Pantothenate and CoA biosynthesis